Glycerophospholipid metabolism in an organism or community that the file does not name (part 1 of 2)
Subsystem of iLF82_1304 (pascalaldo/bigg_models_data), a genome-scale metabolic model of an organism or community that the file does not name. It holds 248 reactions and 26 genes.
The model file names no subsystems; reactions are grouped by the subsystem or pathway that their identifiers have in BiGG, VMH, KEGG or MetaCyc, so a group may be only a fragment of its pathway.

reaction | equation | compartment | EC | gene rule | PMID
ACPPAT120: acyl-(acyl carrier protein):phosphate acyltransferase (C12:0) | Dodecanoyl-ACP (n-C12:0ACP) + H+ + Phosphate -> acyl carrier protein + Dodecanoly-phosphate (n-C12:0) | cytosol | - | LF82_0021 and LF82_1673 | -
APG3PAT120: acyl-phosphate:glycerol-3-phosphate acyltransferase (C12:0) | Dodecanoly-phosphate (n-C12:0) + Glycerol 3-phosphate -> 1-dodecanoyl-sn-glycerol 3-phosphate + H+ + Phosphate | cytosol | - | LF82_3217 | -
AGPAT120: 1-tetradecanoyl-sn-glycerol 3-phosphate O-acyltransferase (n-C12:0) | 1-dodecanoyl-sn-glycerol 3-phosphate + Dodecanoyl-ACP (n-C12:0ACP) -> acyl carrier protein + 1,2-didodecanoyl-sn-glycerol 3-phosphate | cytosol | 2.3.1.51 | LF82_1672 | -
DASYN120: CDP-diacylglycerol synthetase (n-C12:0) | CTP + H+ + 1,2-didodecanoyl-sn-glycerol 3-phosphate -> CDP-1,2-didodecanoylglycerol + Diphosphate | cytosol | 2.7.7.41 | LF82_0284 | -
CDAPPA120: CDP-Diacylglycerol pyrophostatase (n-C12:0) | CDP-1,2-didodecanoylglycerol + H2O -> CMP + 2 H+ + 1,2-didodecanoyl-sn-glycerol 3-phosphate | cytosol | 3.6.1.26 | LF82_0283 | -
PAPA120: Phosphatidate phosphatase (n-C12:0) | H2O + 1,2-didodecanoyl-sn-glycerol 3-phosphate -> 1,2-Diacyl-sn-glycerol (didodecanoyl, n-C12:0) + Phosphate | cytosol | - | LF82_1634 | -
DAGK120: diacylglycerol kinase (n-C12:0) | 1,2-Diacyl-sn-glycerol (didodecanoyl, n-C12:0) + ATP -> ADP + H+ + 1,2-didodecanoyl-sn-glycerol 3-phosphate | cytosol | - | LF82_0471 | -
PGSA120: Phosphatidylglycerol synthase (n-C12:0) | CDP-1,2-didodecanoylglycerol + Glycerol 3-phosphate -> CMP + H+ + Phosphatidylglycerophosphate (didodecanoyl, n-C12:0) | cytosol | 2.7.8.5 | LF82_1635 | -
PGPP120: phosphatidylglycerol phosphate phosphatase (n-C14:0) | H2O + Phosphatidylglycerophosphate (didodecanoyl, n-C12:0) -> Phosphatidylglycerol (didodecanoyl, n-C12:0) + Phosphate | cytosol | 3.1.3.27 | LF82_1634 or LF82_1633 | -
LPLIPAL2ATE120: Lysophospholipase L2 (acyltransferase, 2-acyl-glycerophosphoethanolamine, n-C12:0) | 2-Acyl-sn-glycero-3-phosphoethanolamine (n-C12:0) + Phosphatidylglycerol (didodecanoyl, n-C12:0) -> acyl phosphatidylglycerol (n-C12:0) + sn-Glycero-3-phosphoethanolamine | cytosol | - | LF82_1670 | -
GPDDA2: Glycerophosphodiester phosphodiesterase (Glycerophosphoethanolamine) | sn-Glycero-3-phosphoethanolamine + H2O -> Ethanolamine + Glycerol 3-phosphate + H+ | cytosol | 3.1.4.2, 3.1.4.46 | LF82_2363 | -
APG3PAT140: acyl-phosphate:glycerol-3-phosphate acyltransferase (C14:0) | Glycerol 3-phosphate + Tetradecanoyl-phosphate (n-C14:0) -> 1-tetradecanoyl-sn-glycerol 3-phosphate + H+ + Phosphate | cytosol | - | LF82_3217 | -
AGPAT140: 1-tetradecanoyl-sn-glycerol 3-phosphate O-acyltransferase (n-C14:0) | 1-tetradecanoyl-sn-glycerol 3-phosphate + Myristoyl-ACP (n-C14:0ACP) -> acyl carrier protein + 1,2-ditetradecanoyl-sn-glycerol 3-phosphate | cytosol | 2.3.1.51 | LF82_1672 | -
DASYN140: CDP-diacylglycerol synthetase (n-C14:0) | CTP + H+ + 1,2-ditetradecanoyl-sn-glycerol 3-phosphate -> CDP-1,2-ditetradecanoylglycerol + Diphosphate | cytosol | 2.7.7.41 | LF82_0284 | -
CDAPPA140: CDP-Diacylglycerol pyrophostatase (n-C14:0) | CDP-1,2-ditetradecanoylglycerol + H2O -> CMP + 2 H+ + 1,2-ditetradecanoyl-sn-glycerol 3-phosphate | cytosol | 3.6.1.26 | LF82_0283 | -
PAPA140: Phosphatidate phosphatase (n-C14:0) | H2O + 1,2-ditetradecanoyl-sn-glycerol 3-phosphate -> 1,2-Diacyl-sn-glycerol (ditetradecanoyl, n-C14:0) + Phosphate | cytosol | - | LF82_1634 | -
DAGK140: diacylglycerol kinase (n-C14:0) | 1,2-Diacyl-sn-glycerol (ditetradecanoyl, n-C14:0) + ATP -> ADP + H+ + 1,2-ditetradecanoyl-sn-glycerol 3-phosphate | cytosol | - | LF82_0471 | -
PGSA140: Phosphatidylglycerol synthase (n-C14:0) | CDP-1,2-ditetradecanoylglycerol + Glycerol 3-phosphate -> CMP + H+ + Phosphatidylglycerophosphate (ditetradecanoyl, n-C14:0) | cytosol | - | LF82_1635 | -
PGPP140: phosphatidylglycerol phosphate phosphatase (n-C14:0) | H2O + Phosphatidylglycerophosphate (ditetradecanoyl, n-C14:0) -> Phosphatidylglycerol (ditetradecanoyl, n-C14:0) + Phosphate | cytosol | - | LF82_1634 or LF82_1633 | -
LPLIPAL2ATE140: Lysophospholipase L2 (acyltransferase, 2-acyl-glycerophosphoethanolamine, n-C14:0) | 2-Acyl-sn-glycero-3-phosphoethanolamine (n-C14:0) + Phosphatidylglycerol (ditetradecanoyl, n-C14:0) -> acyl phosphatidylglycerol (n-C14:0) + sn-Glycero-3-phosphoethanolamine | cytosol | - | LF82_1670 | -
LPLIPAL2ATG140: Lysophospholipase L2 (acyltransferase, 2-acyl-glycerophosphoglycerol, n-C14:0) | 2-Acyl-sn-glycero-3-phosphoglycerol (n-C14:0) + Phosphatidylglycerol (ditetradecanoyl, n-C14:0) -> acyl phosphatidylglycerol (n-C14:0) + Glycerophosphoglycerol | cytosol | - | LF82_1670 | -
GPDDA4: Glycerophosphodiester phosphodiesterase (Glycerophosphoglycerol) | Glycerophosphoglycerol + H2O -> Glycerol 3-phosphate + Glycerol + H+ | cytosol | 3.1.4.46 | LF82_2363 | -
APG3PAT141: acyl-phosphate:glycerol-3-phosphate acyltransferase (C14:1) | Glycerol 3-phosphate + Tetradecanoyl-phosphate (n-C14:1) -> 1-tetradec-7-enoyl-sn-glycerol 3-phosphate + H+ + Phosphate | cytosol | - | LF82_3217 | -
AGPAT141: 1-tetradec-7-enoyl-sn-glycerol 3-phosphate O-acyltransferase (n-C14:1) | 1-tetradec-7-enoyl-sn-glycerol 3-phosphate + cis-tetradec-7-enoyl-[acyl-carrier protein] (n-C14:1) -> acyl carrier protein + 1,2-ditetradec-7-enoyl-sn-glycerol 3-phosphate | cytosol | 2.3.1.51 | LF82_1672 | -
DASYN141: CDP-diacylglycerol synthetase (n-C14:1) | CTP + H+ + 1,2-ditetradec-7-enoyl-sn-glycerol 3-phosphate -> CDP-1,2-ditetradec-7-enoylglycerol + Diphosphate | cytosol | 2.7.7.41 | LF82_0284 | -
CDAPPA141: CDP-Diacylglycerol pyrophostatase (n-C14:1) | CDP-1,2-ditetradec-7-enoylglycerol + H2O -> CMP + 2 H+ + 1,2-ditetradec-7-enoyl-sn-glycerol 3-phosphate | cytosol | 3.6.1.26 | LF82_0283 | -
PAPA141: Phosphatidate phosphatase (n-C14:1) | H2O + 1,2-ditetradec-7-enoyl-sn-glycerol 3-phosphate -> 1,2-Diacyl-sn-glycerol (ditetradec-7-enoyl, n-C14:1) + Phosphate | cytosol | - | LF82_1634 | -
DAGK141: diacylglycerol kinase (n-C14:1) | 1,2-Diacyl-sn-glycerol (ditetradec-7-enoyl, n-C14:1) + ATP -> ADP + H+ + 1,2-ditetradec-7-enoyl-sn-glycerol 3-phosphate | cytosol | - | LF82_0471 | -
PGSA141: Phosphatidylglycerol synthase (n-C14:1) | CDP-1,2-ditetradec-7-enoylglycerol + Glycerol 3-phosphate -> CMP + H+ + Phosphatidylglycerophosphate (ditetradec-7-enoyl, n-C14:1) | cytosol | - | LF82_1635 | -
PGPP141: phosphatidylglycerol phosphate phosphatase (n-C14:1) | H2O + Phosphatidylglycerophosphate (ditetradec-7-enoyl, n-C14:1) -> Phosphatidylglycerol (ditetradec-7-enoyl, n-C14:1) + Phosphate | cytosol | - | LF82_1634 or LF82_1633 | -
LPLIPAL2ATE141: Lysophospholipase L2 (acyltransferase, 2-acyl-glycerophosphoethanolamine, n-C14:1) | 2-Acyl-sn-glycero-3-phosphoethanolamine (n-C14:1) + Phosphatidylglycerol (ditetradec-7-enoyl, n-C14:1) -> acyl phosphatidylglycerol (n-C14:1) + sn-Glycero-3-phosphoethanolamine | cytosol | - | LF82_1670 | -
LPLIPAL2ATG141: Lysophospholipase L2 (acyltransferase, 2-acyl-glycerophosphoglycerol, n-C14:1) | 2-Acyl-sn-glycero-3-phosphoglycerol (n-C14:1) + Phosphatidylglycerol (ditetradec-7-enoyl, n-C14:1) -> acyl phosphatidylglycerol (n-C14:1) + Glycerophosphoglycerol | cytosol | - | LF82_1670 | -
PSSA141: Phosphatidylserine syntase (n-C14:1) | CDP-1,2-ditetradec-7-enoylglycerol + L-Serine -> CMP + H+ + phosphatidylserine (ditetradec-7-enoyl, n-C14:1) | cytosol | - | LF82_1758 | -
PSD141: Phosphatidylserine decarboxylase (n-C14:1) | H+ + phosphatidylserine (ditetradec-7-enoyl, n-C14:1) -> CO2 + phosphatidylethanolamine (ditetradec-7-enoyl, n-C14:1) | cytosol | - | LF82_1745 | -
APG3PAT160: acyl-phosphate:glycerol-3-phosphate acyltransferase (C16:0) | Glycerol 3-phosphate + Hexadecanoyl-phosphate (n-C16:0) -> 1-hexadecanoyl-sn-glycerol 3-phosphate + H+ + Phosphate | cytosol | - | LF82_3217 | -
AGPAT160: 1-hexadecanoyl-sn-glycerol 3-phosphate O-acyltransferase (n-C16:0) | 1-hexadecanoyl-sn-glycerol 3-phosphate + Palmitoyl-ACP (n-C16:0ACP) -> acyl carrier protein + 1,2-dihexadecanoyl-sn-glycerol 3-phosphate | cytosol | 2.3.1.51 | LF82_1672 | -
DASYN160: CDP-diacylglycerol synthetase (n-C16:0) | CTP + H+ + 1,2-dihexadecanoyl-sn-glycerol 3-phosphate -> CDP-1,2-dihexadecanoylglycerol + Diphosphate | cytosol | 2.7.7.41 | LF82_0284 | -
CDAPPA160: CDP-Diacylglycerol pyrophostatase (n-C16:0) | CDP-1,2-dihexadecanoylglycerol + H2O -> CMP + 2 H+ + 1,2-dihexadecanoyl-sn-glycerol 3-phosphate | cytosol | 3.6.1.26 | LF82_0283 | -
PAPA160: Phosphatidate phosphatase (n-C16:0) | H2O + 1,2-dihexadecanoyl-sn-glycerol 3-phosphate -> 1,2-Diacyl-sn-glycerol (dihexadecanoyl, n-C16:0) + Phosphate | cytosol | 3.1.3.4 | LF82_1634 | -
DAGK160: diacylglycerol kinase (n-C16:0) | 1,2-Diacyl-sn-glycerol (dihexadecanoyl, n-C16:0) + ATP -> ADP + H+ + 1,2-dihexadecanoyl-sn-glycerol 3-phosphate | cytosol | 2.7.1.107 | LF82_0471 | -
PGSA160: Phosphatidylglycerol synthase (n-C16:0) | CDP-1,2-dihexadecanoylglycerol + Glycerol 3-phosphate -> CMP + H+ + Phosphatidylglycerophosphate (dihexadecanoyl, n-C16:0) | cytosol | 2.7.8.5 | LF82_1635 | -
PGPP160: phosphatidylglycerol phosphate phosphatase (n-C16:0) | H2O + Phosphatidylglycerophosphate (dihexadecanoyl, n-C16:0) -> Phosphatidylglycerol (dihexadecanoyl, n-C16:0) + Phosphate | cytosol | 3.1.3.27 | LF82_1633 or LF82_1634 | -
LPLIPAL2ATE160: Lysophospholipase L2 (acyltransferase, 2-acyl-glycerophosphoethanolamine, n-C16:0) | 2-Acyl-sn-glycero-3-phosphoethanolamine (n-C16:0) + Phosphatidylglycerol (dihexadecanoyl, n-C16:0) -> acyl phosphatidylglycerol (n-C16:0) + sn-Glycero-3-phosphoethanolamine | cytosol | - | LF82_1670 | -
LPLIPAL2ATG160: Lysophospholipase L2 (acyltransferase, 2-acyl-glycerophosphoglycerol, n-C16:0) | 2-Acyl-sn-glycero-3-phosphoglycerol (n-C16:0) + Phosphatidylglycerol (dihexadecanoyl, n-C16:0) -> acyl phosphatidylglycerol (n-C16:0) + Glycerophosphoglycerol | cytosol | - | LF82_1670 | -
PSSA160: Phosphatidylserine syntase (n-C16:0) | CDP-1,2-dihexadecanoylglycerol + L-Serine -> CMP + H+ + phosphatidylserine (dihexadecanoyl, n-C16:0) | cytosol | 2.7.8.8 | LF82_1758 | -
PSD160: Phosphatidylserine decarboxylase (n-C16:0) | H+ + phosphatidylserine (dihexadecanoyl, n-C16:0) -> CO2 + phosphatidylethanolamine (dihexadecanoyl, n-C16:0) | cytosol | 4.1.1.65 | LF82_1745 | -
APG3PAT161: acyl-phosphate:glycerol-3-phosphate acyltransferase (C16:1) | Glycerol 3-phosphate + Hexadecanoyl-phosphate (n-C16:1) -> 1-hexadec-9-enoyl-sn-glycerol 3-phosphate + H+ + Phosphate | cytosol | - | LF82_3217 | -
AGPAT161: 1-hexadec-7-enoyl-sn-glycerol 3-phosphate O-acyltransferase (n-C16:1) | 1-hexadec-9-enoyl-sn-glycerol 3-phosphate + cis-hexadec-9-enoyl-[acyl-carrier protein] (n-C16:1) -> acyl carrier protein + 1,2-dihexadec-9-enoyl-sn-glycerol 3-phosphate | cytosol | 2.3.1.51 | LF82_1672 | -
DASYN161: CDP-diacylglycerol synthetase (n-C16:1) | CTP + H+ + 1,2-dihexadec-9-enoyl-sn-glycerol 3-phosphate -> CDP-1,2-dihexadec-9-enoylglycerol + Diphosphate | cytosol | 2.7.7.41 | LF82_0284 | -
CDAPPA161: CDP-Diacylglycerol pyrophostatase (n-C16:1) | CDP-1,2-dihexadec-9-enoylglycerol + H2O -> CMP + 2 H+ + 1,2-dihexadec-9-enoyl-sn-glycerol 3-phosphate | cytosol | 3.6.1.26 | LF82_0283 | -
PAPA161: Phosphatidate phosphatase (n-C16:1) | H2O + 1,2-dihexadec-9-enoyl-sn-glycerol 3-phosphate -> 1,2-Diacyl-sn-glycerol (dihexadec-9-enoyl, n-C16:1) + Phosphate | cytosol | - | LF82_1634 | -
DAGK161: diacylglycerol kinase (n-C16:1) | 1,2-Diacyl-sn-glycerol (dihexadec-9-enoyl, n-C16:1) + ATP -> ADP + H+ + 1,2-dihexadec-9-enoyl-sn-glycerol 3-phosphate | cytosol | - | LF82_0471 | -
PGSA161: Phosphatidylglycerol synthase (n-C16:1) | CDP-1,2-dihexadec-9-enoylglycerol + Glycerol 3-phosphate -> CMP + H+ + Phosphatidylglycerophosphate (dihexadec-9-enoyl, n-C16:1) | cytosol | 2.7.8.5 | LF82_1635 | -
PGPP161: phosphatidylglycerol phosphate phosphatase (n-C16:1) | H2O + Phosphatidylglycerophosphate (dihexadec-9-enoyl, n-C16:1) -> Phosphatidylglycerol (dihexadec-9-enoyl, n-C16:1) + Phosphate | cytosol | 3.1.3.27 | LF82_1634 or LF82_1633 | -
CFAS160G: cyclopropane fatty acid synthase (Phosphatidylglycerol, n-C16:0) | 2 S-Adenosyl-L-methionine + Phosphatidylglycerol (dihexadec-9-enoyl, n-C16:1) -> 2 S-Adenosyl-L-homocysteine + cyclopropane phosphatidylglycerol (dihexadec-9,10-cyclo-anoyl, n-C16:0 cyclo) + 2 H+ | cytosol | 2.1.1.79 | LF82_0286 | -
LPLIPAL2ATE161: Lysophospholipase L2 (acyltransferase, 2-acyl-glycerophosphoethanolamine, n-C16:1) | 2-Acyl-sn-glycero-3-phosphoethanolamine (n-C16:1) + Phosphatidylglycerol (dihexadec-9-enoyl, n-C16:1) -> acyl phosphatidylglycerol (n-C16:1) + sn-Glycero-3-phosphoethanolamine | cytosol | - | LF82_1670 | -
LPLIPAL2ATG161: Lysophospholipase L2 (acyltransferase, 2-acyl-glycerophosphoglycerol, n-C16:1) | 2-Acyl-sn-glycero-3-phosphoglycerol (n-C16:1) + Phosphatidylglycerol (dihexadec-9-enoyl, n-C16:1) -> acyl phosphatidylglycerol (n-C16:1) + Glycerophosphoglycerol | cytosol | - | LF82_1670 | -
PSSA161: Phosphatidylserine syntase (n-C16:1) | CDP-1,2-dihexadec-9-enoylglycerol + L-Serine -> CMP + H+ + phosphatidylserine (dihexadec-9-enoyl, n-C16:1) | cytosol | 2.7.8.8 | LF82_1758 | -
PSD161: Phosphatidylserine decarboxylase (n-C16:1) | H+ + phosphatidylserine (dihexadec-9-enoyl, n-C16:1) -> CO2 + phosphatidylethanolamine (dihexadec-9enoyl, n-C16:1) | cytosol | 4.1.1.65 | LF82_1745 | -
CFAS160E: cyclopropane fatty acid synthase (Phosphatidylethanolamine, n-C16:0) | 2 S-Adenosyl-L-methionine + phosphatidylethanolamine (dihexadec-9enoyl, n-C16:1) -> 2 S-Adenosyl-L-homocysteine + cyclopropane phosphatidylethanolamine (dihexadec-9,10-cyclo-anoyl, n-C16:0 cyclo) + 2 H+ | cytosol | 2.1.1.79 | LF82_0286 | -
APG3PAT180: acyl-phosphate:glycerol-3-phosphate acyltransferase (C18:0) | Glycerol 3-phosphate + Octadecanoyl-phosphate (n-C18:0) -> 1-octadecanoyl-sn-glycerol 3-phosphate + H+ + Phosphate | cytosol | - | LF82_3217 | -
AGPAT180: 1-octadecanoyl-sn-glycerol 3-phosphate O-acyltransferase (n-C18:0) | 1-octadecanoyl-sn-glycerol 3-phosphate + Octadecanoyl-ACP (n-C18:0ACP) -> acyl carrier protein + 1,2-dioctadecanoyl-sn-glycerol 3-phosphate | cytosol | 2.3.1.51 | LF82_1672 | -
DASYN180: CDP-diacylglycerol synthetase (n-C18:0) | CTP + H+ + 1,2-dioctadecanoyl-sn-glycerol 3-phosphate -> CDP-1,2-dioctadecanoylglycerol + Diphosphate | cytosol | 2.7.7.41 | LF82_0284 | -
CDAPPA180: CDP-Diacylglycerol pyrophostatase (n-C18:0) | CDP-1,2-dioctadecanoylglycerol + H2O -> CMP + 2 H+ + 1,2-dioctadecanoyl-sn-glycerol 3-phosphate | cytosol | 3.6.1.26 | LF82_0283 | -
PAPA180: Phosphatidate phosphatase (n-C18:0) | H2O + 1,2-dioctadecanoyl-sn-glycerol 3-phosphate -> 1,2-Diacyl-sn-glycerol (dioctadecanoyl, n-C18:0) + Phosphate | cytosol | - | LF82_1634 | -
DAGK180: diacylglycerol kinase (n-C18:0) | 1,2-Diacyl-sn-glycerol (dioctadecanoyl, n-C18:0) + ATP -> ADP + H+ + 1,2-dioctadecanoyl-sn-glycerol 3-phosphate | cytosol | - | LF82_0471 | -
PGSA180: Phosphatidylglycerol synthase (n-C18:0) | CDP-1,2-dioctadecanoylglycerol + Glycerol 3-phosphate -> CMP + H+ + Phosphatidylglycerophosphate (dioctadecanoyl, n-C18:0) | cytosol | 2.7.8.5 | LF82_1635 | -
PGPP180: phosphatidylglycerol phosphate phosphatase (n-C18:0) | H2O + Phosphatidylglycerophosphate (dioctadecanoyl, n-C18:0) -> Phosphatidylglycerol (dioctadecanoyl, n-C18:0) + Phosphate | cytosol | 3.1.3.27 | LF82_1633 or LF82_1634 | -
LPLIPAL2ATE180: Lysophospholipase L2 (acyltransferase, 2-acyl-glycerophosphoethanolamine, n-C18:0) | 2-Acyl-sn-glycero-3-phosphoethanolamine (n-C18:0) + Phosphatidylglycerol (dioctadecanoyl, n-C18:0) -> acyl phosphatidylglycerol (n-C18:0) + sn-Glycero-3-phosphoethanolamine | cytosol | - | LF82_1670 | -
LPLIPAL2ATG180: Lysophospholipase L2 (acyltransferase, 2-acyl-glycerophosphoglycerol, n-C18:0) | 2-Acyl-sn-glycero-3-phosphoglycerol (n-C18:0) + Phosphatidylglycerol (dioctadecanoyl, n-C18:0) -> acyl phosphatidylglycerol (n-C18:0) + Glycerophosphoglycerol | cytosol | - | LF82_1670 | -
PSSA180: Phosphatidylserine syntase (n-C18:0) | CDP-1,2-dioctadecanoylglycerol + L-Serine -> CMP + H+ + phosphatidylserine (dioctadecanoyl, n-C18:0) | cytosol | 2.7.8.8 | LF82_1758 | -
PSD180: Phosphatidylserine decarboxylase (n-C18:0) | H+ + phosphatidylserine (dioctadecanoyl, n-C18:0) -> CO2 + phosphatidylethanolamine (dioctadecanoyl, n-C18:0) | cytosol | 4.1.1.65 | LF82_1745 | -
APG3PAT181: acyl-phosphate:glycerol-3-phosphate acyltransferase (C18:1) | Glycerol 3-phosphate + Octadecanoyl-phosphate (n-C18:1) -> 1-octadec-11-enoyl-sn-glycerol 3-phosphate + H+ + Phosphate | cytosol | - | LF82_3217 | -
AGPAT181: 1-octadec-7-enoyl-sn-glycerol 3-phosphate O-acyltransferase (n-C18:1) | 1-octadec-11-enoyl-sn-glycerol 3-phosphate + cis-octadec-11-enoyl-[acyl-carrier protein] (n-C18:1) -> acyl carrier protein + 1,2-dioctadec-11-enoyl-sn-glycerol 3-phosphate | cytosol | 2.3.1.51 | LF82_1672 | -
DASYN181: CDP-diacylglycerol synthetase (n-C18:1) | CTP + H+ + 1,2-dioctadec-11-enoyl-sn-glycerol 3-phosphate -> CDP-1,2-dioctadec-11-enoylglycerol + Diphosphate | cytosol | 2.7.7.41 | LF82_0284 | -
CDAPPA181: CDP-Diacylglycerol pyrophostatase (n-C18:1) | CDP-1,2-dioctadec-11-enoylglycerol + H2O -> CMP + 2 H+ + 1,2-dioctadec-11-enoyl-sn-glycerol 3-phosphate | cytosol | 3.6.1.26 | LF82_0283 | -
PAPA181: Phosphatidate phosphatase (n-C18:1) | H2O + 1,2-dioctadec-11-enoyl-sn-glycerol 3-phosphate -> 1,2-Diacyl-sn-glycerol (dioctadec-11-enoyl, n-C18:1) + Phosphate | cytosol | - | LF82_1634 | -
DAGK181: diacylglycerol kinase (n-C18:1) | 1,2-Diacyl-sn-glycerol (dioctadec-11-enoyl, n-C18:1) + ATP -> ADP + H+ + 1,2-dioctadec-11-enoyl-sn-glycerol 3-phosphate | cytosol | - | LF82_0471 | -
PGSA181: Phosphatidylglycerol synthase (n-C18:1) | CDP-1,2-dioctadec-11-enoylglycerol + Glycerol 3-phosphate -> CMP + H+ + Phosphatidylglycerophosphate (dioctadec-11-enoyl, n-C18:1) | cytosol | 2.7.8.5 | LF82_1635 | -
PGPP181: phosphatidylglycerol phosphate phosphatase (n-C18:1) | H2O + Phosphatidylglycerophosphate (dioctadec-11-enoyl, n-C18:1) -> Phosphatidylglycerol (dioctadec-11-enoyl, n-C18:1) + Phosphate | cytosol | 3.1.3.27 | LF82_1634 or LF82_1633 | -
CFAS180G: cyclopropane fatty acid synthase (Phosphatidylglycerol, n-C18:0) | 2 S-Adenosyl-L-methionine + Phosphatidylglycerol (dioctadec-11-enoyl, n-C18:1) -> 2 S-Adenosyl-L-homocysteine + cyclopropane phosphatidylglycerol (dioctadec-11,12-cyclo-anoyl, n-C18:0 cyclo) + 2 H+ | cytosol | 2.1.1.79 | LF82_0286 | -
LPLIPAL2ATE181: Lysophospholipase L2 (acyltransferase, 2-acyl-glycerophosphoethanolamine, n-C18:1) | 2-Acyl-sn-glycero-3-phosphoethanolamine (n-C18:1) + Phosphatidylglycerol (dioctadec-11-enoyl, n-C18:1) -> acyl phosphatidylglycerol (n-C18:1) + sn-Glycero-3-phosphoethanolamine | cytosol | - | LF82_1670 | -
LPLIPAL2ATG181: Lysophospholipase L2 (acyltransferase, 2-acyl-glycerophosphoglycerol, n-C18:1) | 2-Acyl-sn-glycero-3-phosphoglycerol (n-C18:1) + Phosphatidylglycerol (dioctadec-11-enoyl, n-C18:1) -> acyl phosphatidylglycerol (n-C18:1) + Glycerophosphoglycerol | cytosol | - | LF82_1670 | -
PSSA181: Phosphatidylserine syntase (n-C18:1) | CDP-1,2-dioctadec-11-enoylglycerol + L-Serine -> CMP + H+ + phosphatidylserine (dioctadec-11-enoyl, n-C18:1) | cytosol | 2.7.8.8 | LF82_1758 | -
PSD181: Phosphatidylserine decarboxylase (n-C18:1) | H+ + phosphatidylserine (dioctadec-11-enoyl, n-C18:1) -> CO2 + phosphatidylethanolamine (dioctadec-11-enoyl, n-C18:1) | cytosol | 4.1.1.65 | LF82_1745 | -
CFAS180E: cyclopropane fatty acid synthase (Phosphatidylethanolamine, n-C18:0) | 2 S-Adenosyl-L-methionine + phosphatidylethanolamine (dioctadec-11-enoyl, n-C18:1) -> 2 S-Adenosyl-L-homocysteine + cyclopropane phosphatidylethanolamine (dioctadec-11,12-cyclo-anoyl, n-C18:0 cyclo) + 2 H+ | cytosol | 2.1.1.79 | LF82_0286 | -
G3PAT120: glycerol-3-phosphate acyltransferase (C12:0) | Dodecanoyl-ACP (n-C12:0ACP) + Glycerol 3-phosphate -> 1-dodecanoyl-sn-glycerol 3-phosphate + acyl carrier protein | cytosol | 2.3.1.15 | LF82_0021 and LF82_1671 | -
G3PAT140: glycerol-3-phosphate acyltransferase (C14:0) | Glycerol 3-phosphate + Myristoyl-ACP (n-C14:0ACP) -> 1-tetradecanoyl-sn-glycerol 3-phosphate + acyl carrier protein | cytosol | 2.3.1.15 | LF82_0021 and LF82_1671 | -
G3PAT141: glycerol-3-phosphate acyltransferase (C14:1) | Glycerol 3-phosphate + cis-tetradec-7-enoyl-[acyl-carrier protein] (n-C14:1) -> 1-tetradec-7-enoyl-sn-glycerol 3-phosphate + acyl carrier protein | cytosol | 2.3.1.15 | LF82_0021 and LF82_1671 | -
G3PAT160: glycerol-3-phosphate acyltransferase (C16:0) | Glycerol 3-phosphate + Palmitoyl-ACP (n-C16:0ACP) -> 1-hexadecanoyl-sn-glycerol 3-phosphate + acyl carrier protein | cytosol | 2.3.1.15 | LF82_0021 and LF82_1671 | -
G3PAT161: glycerol-3-phosphate acyltransferase (C16:1) | Glycerol 3-phosphate + cis-hexadec-9-enoyl-[acyl-carrier protein] (n-C16:1) -> 1-hexadec-9-enoyl-sn-glycerol 3-phosphate + acyl carrier protein | cytosol | 2.3.1.15 | LF82_0021 and LF82_1671 | -
G3PAT180: glycerol-3-phosphate acyltransferase (C18:0) | Glycerol 3-phosphate + Octadecanoyl-ACP (n-C18:0ACP) -> 1-octadecanoyl-sn-glycerol 3-phosphate + acyl carrier protein | cytosol | 2.3.1.15 | LF82_0021 and LF82_1671 | -
G3PAT181: glycerol-3-phosphate acyltransferase (C18:1) | Glycerol 3-phosphate + cis-octadec-11-enoyl-[acyl-carrier protein] (n-C18:1) -> 1-octadec-11-enoyl-sn-glycerol 3-phosphate + acyl carrier protein | cytosol | 2.3.1.15 | LF82_0021 and LF82_1671 | -
PSSA140: Phosphatidylserine syntase (n-C14:0) | CDP-1,2-ditetradecanoylglycerol + L-Serine -> CMP + H+ + phosphatidylserine (ditetradecanoyl, n-C14:0) | cytosol | - | LF82_1758 | -
PSD140: Phosphatidylserine decarboxylase (n-C14:0) | H+ + phosphatidylserine (ditetradecanoyl, n-C14:0) -> CO2 + phosphatidylethanolamine (ditetradecanoyl, n-C14:0) | cytosol | - | LF82_1745 | -
LPLIPAL2ATG120: Lysophospholipase L2 (acyltransferase, 2-acyl-glycerophosphoglycerol, n-C12:0) | 2-Acyl-sn-glycero-3-phosphoglycerol (n-C12:0) + Phosphatidylglycerol (didodecanoyl, n-C12:0) -> acyl phosphatidylglycerol (n-C12:0) + Glycerophosphoglycerol | cytosol | - | LF82_1670 | -
PSSA120: Phosphatidylserine syntase (n-C12:0) | CDP-1,2-didodecanoylglycerol + L-Serine -> CMP + H+ + phosphatidylserine (didodecanoyl, n-C12:0) | cytosol | 2.7.8.8 | LF82_1758 | -
PSD120: Phosphatidylserine decarboxylase (n-C12:0) | H+ + phosphatidylserine (didodecanoyl, n-C12:0) -> CO2 + phosphatidylethanolamine (didodecanoyl, n-C12:0) | cytosol | 4.1.1.65 | LF82_1745 | -
APH120: acylphosphatase (C12:0) | Dodecanoly-phosphate (n-C12:0) + H2O -> Dodecanoate (n-C12:0) + 2 H+ + Phosphate | cytosol | - | LF82_2697 | -
2AGPEAT120: 2-acyl-glycerophospho-ethanolamine acyltransferase (n-C12:0) | 2-Acyl-sn-glycero-3-phosphoethanolamine (n-C12:0) + ATP + Dodecanoate (n-C12:0) -> AMP + phosphatidylethanolamine (didodecanoyl, n-C12:0) + Diphosphate | cytosol | - | LF82_0005 | -
2AGPGAT120: 2-acyl-glycerophospho-glycerol acyltransferase (n-C12:0) | 2-Acyl-sn-glycero-3-phosphoglycerol (n-C12:0) + ATP + Dodecanoate (n-C12:0) -> AMP + Phosphatidylglycerol (didodecanoyl, n-C12:0) + Diphosphate | cytosol | - | LF82_0005 | -
ACPPAT140: acyl-(acyl carrier protein):phosphate acyltransferase (C14:0) | H+ + Myristoyl-ACP (n-C14:0ACP) + Phosphate -> acyl carrier protein + Tetradecanoyl-phosphate (n-C14:0) | cytosol | - | LF82_0021 and LF82_1673 | -
APH140: acylphosphatase (C14:0) | H2O + Tetradecanoyl-phosphate (n-C14:0) -> 2 H+ + Phosphate + tetradecanoate (n-C14:0) | cytosol | - | LF82_2697 | -
2AGPEAT140: 2-acyl-glycerophospho-ethanolamine acyltransferase (n-C14:0) | 2-Acyl-sn-glycero-3-phosphoethanolamine (n-C14:0) + ATP + tetradecanoate (n-C14:0) -> AMP + phosphatidylethanolamine (ditetradecanoyl, n-C14:0) + Diphosphate | cytosol | - | LF82_0005 | -
2AGPGAT140: 2-acyl-glycerophospho-glycerol acyltransferase (n-C14:0) | 2-Acyl-sn-glycero-3-phosphoglycerol (n-C14:0) + ATP + tetradecanoate (n-C14:0) -> AMP + Phosphatidylglycerol (ditetradecanoyl, n-C14:0) + Diphosphate | cytosol | - | LF82_0005 | -
ACPPAT141: acyl-(acyl carrier protein):phosphate acyltransferase (C14:1) | H+ + Phosphate + cis-tetradec-7-enoyl-[acyl-carrier protein] (n-C14:1) -> acyl carrier protein + Tetradecanoyl-phosphate (n-C14:1) | cytosol | - | LF82_0021 and LF82_1673 | -
APH141: acylphosphatase (C14:1) | H2O + Tetradecanoyl-phosphate (n-C14:1) -> 2 H+ + Phosphate + tetradecenoate (n-C14:1) | cytosol | - | LF82_2697 | -
2AGPEAT141: 2-acyl-glycerophospho-ethanolamine acyltransferase (n-C14:1) | 2-Acyl-sn-glycero-3-phosphoethanolamine (n-C14:1) + ATP + tetradecenoate (n-C14:1) -> AMP + phosphatidylethanolamine (ditetradec-7-enoyl, n-C14:1) + Diphosphate | cytosol | - | LF82_0005 | -
2AGPGAT141: 2-acyl-glycerophospho-glycerol acyltransferase (n-C14:1) | 2-Acyl-sn-glycero-3-phosphoglycerol (n-C14:1) + ATP + tetradecenoate (n-C14:1) -> AMP + Phosphatidylglycerol (ditetradec-7-enoyl, n-C14:1) + Diphosphate | cytosol | - | LF82_0005 | -
ACPPAT160: acyl-(acyl carrier protein):phosphate acyltransferase (C16:0) | H+ + Palmitoyl-ACP (n-C16:0ACP) + Phosphate -> acyl carrier protein + Hexadecanoyl-phosphate (n-C16:0) | cytosol | - | LF82_0021 and LF82_1673 | -
APH160: acylphosphatase (C16:0) | H2O + Hexadecanoyl-phosphate (n-C16:0) -> 2 H+ + Hexadecanoate (n-C16:0) + Phosphate | cytosol | - | LF82_2697 | -
2AGPEAT160: 2-acyl-glycerophospho-ethanolamine acyltransferase (n-C16:0) | 2-Acyl-sn-glycero-3-phosphoethanolamine (n-C16:0) + ATP + Hexadecanoate (n-C16:0) -> AMP + phosphatidylethanolamine (dihexadecanoyl, n-C16:0) + Diphosphate | cytosol | 2.3.1.40 | LF82_0005 | -
2AGPGAT160: 2-acyl-glycerophospho-glycerol acyltransferase (n-C16:0) | 2-Acyl-sn-glycero-3-phosphoglycerol (n-C16:0) + ATP + Hexadecanoate (n-C16:0) -> AMP + Phosphatidylglycerol (dihexadecanoyl, n-C16:0) + Diphosphate | cytosol | - | LF82_0005 | -
ACPPAT161: acyl-(acyl carrier protein):phosphate acyltransferase (C16:1) | H+ + cis-hexadec-9-enoyl-[acyl-carrier protein] (n-C16:1) + Phosphate -> acyl carrier protein + Hexadecanoyl-phosphate (n-C16:1) | cytosol | - | LF82_0021 and LF82_1673 | -
APH161: acylphosphatase (C16:1) | H2O + Hexadecanoyl-phosphate (n-C16:1) -> 2 H+ + Hexadecenoate (n-C16:1) + Phosphate | cytosol | - | LF82_2697 | -
2AGPEAT161: 2-acyl-glycerophospho-ethanolamine acyltransferase (n-C16:1) | 2-Acyl-sn-glycero-3-phosphoethanolamine (n-C16:1) + ATP + Hexadecenoate (n-C16:1) -> AMP + phosphatidylethanolamine (dihexadec-9enoyl, n-C16:1) + Diphosphate | cytosol | - | LF82_0005 | -
2AGPGAT161: 2-acyl-glycerophospho-glycerol acyltransferase (n-C16:1) | 2-Acyl-sn-glycero-3-phosphoglycerol (n-C16:1) + ATP + Hexadecenoate (n-C16:1) -> AMP + Phosphatidylglycerol (dihexadec-9-enoyl, n-C16:1) + Diphosphate | cytosol | - | LF82_0005 | -
ACPPAT180: acyl-(acyl carrier protein):phosphate acyltransferase (C18:0) | H+ + Octadecanoyl-ACP (n-C18:0ACP) + Phosphate -> acyl carrier protein + Octadecanoyl-phosphate (n-C18:0) | cytosol | - | LF82_0021 and LF82_1673 | -
APH180: acylphosphatase (C18:0) | H2O + Octadecanoyl-phosphate (n-C18:0) -> 2 H+ + octadecanoate (n-C18:0) + Phosphate | cytosol | - | LF82_2697 | -
2AGPEAT180: 2-acyl-glycerophospho-ethanolamine acyltransferase (n-C18:0) | 2-Acyl-sn-glycero-3-phosphoethanolamine (n-C18:0) + ATP + octadecanoate (n-C18:0) -> AMP + phosphatidylethanolamine (dioctadecanoyl, n-C18:0) + Diphosphate | cytosol | 2.3.1.40 | LF82_0005 | -
2AGPGAT180: 2-acyl-glycerophospho-glycerol acyltransferase (n-C18:0) | 2-Acyl-sn-glycero-3-phosphoglycerol (n-C18:0) + ATP + octadecanoate (n-C18:0) -> AMP + Phosphatidylglycerol (dioctadecanoyl, n-C18:0) + Diphosphate | cytosol | - | LF82_0005 | -
ACPPAT181: acyl-(acyl carrier protein):phosphate acyltransferase (C18:1) | H+ + cis-octadec-11-enoyl-[acyl-carrier protein] (n-C18:1) + Phosphate -> acyl carrier protein + Octadecanoyl-phosphate (n-C18:1) | cytosol | - | LF82_0021 and LF82_1673 | -
APH181: acylphosphatase (C18:1) | H2O + Octadecanoyl-phosphate (n-C18:1) -> 2 H+ + octadecenoate (n-C18:1) + Phosphate | cytosol | - | LF82_2697 | -
2AGPEAT181: 2-acyl-glycerophospho-ethanolamine acyltransferase (n-C18:1) | 2-Acyl-sn-glycero-3-phosphoethanolamine (n-C18:1) + ATP + octadecenoate (n-C18:1) -> AMP + phosphatidylethanolamine (dioctadec-11-enoyl, n-C18:1) + Diphosphate | cytosol | - | LF82_0005 | -
2AGPGAT181: 2-acyl-glycerophospho-glycerol acyltransferase (n-C18:1) | 2-Acyl-sn-glycero-3-phosphoglycerol (n-C18:1) + ATP + octadecenoate (n-C18:1) -> AMP + Phosphatidylglycerol (dioctadec-11-enoyl, n-C18:1) + Diphosphate | cytosol | - | LF82_0005 | -